Plant polysaccharide degradation in Escherichia coli Jurua 20 10
Subsystem of AGORA2 Escherichia coli Jurua 20 10, a genome-scale metabolic model of Escherichia coli Jurua 20 10, version 2.01. It holds 6 reactions and 6 genes.

reaction | equation | compartment | EC | gene rule | PMID
UDP-apiose:apigenin 7-O-beta-D-glucoside 2-O-beta-D-apiofuranosyltransferase | Apigenin 7-O-beta-D-glucoside + UDP-apiose ⇌ Apigenin 7-O-[beta-D-apiosyl-(1->2)-beta-D-glucoside] + proton + UDP | cytosol | - | ECJURUA2010_RS01825 | -
ATP:L-arabinose 1-phosphotransferase | L-arabinose + ATP ⇌ ADP + beta-L-Arabinose 1-phosphate | cytosol | - | WP_000144035.1 or ECJURUA2010_RS22185 | -
a-galactosidase (melibiose) | Water + Melibiose → D-Galactose + D-glucose | cytosol | 3.2.1.22 | ECJURUA2010_RS23325 | -
a-galactosidase (stachyose) | Water + Stachyose ⇌ D-Galactose + Raffinose | cytosol | 3.2.1.22 | ECJURUA2010_RS23325 | -
Raffinose galactohydrolase | Water + Raffinose → D-Galactose + Sucrose | cytosol | 3.2.1.22 | ECJURUA2010_RS23325 | -
sucrose hydrolyzing enzyme | Water + Sucrose → D-Fructose + D-glucose | cytosol | 3.2.1.26 | ECJURUA2010_RS03890 or WP_000648991.1 | -

Genes: ECJURUA2010_RS01825, WP_000144035.1, ECJURUA2010_RS22185, ECJURUA2010_RS23325, ECJURUA2010_RS03890, WP_000648991.1